Thiobacillus_denitrificans_ATCC_25259_SEED_model (yw595/SEED): Common Pathway For Synthesis of Aromatic Compounds (DAHP synthase to chorismate)
Organism: Thiobacillus denitrificans ATCC 25259
7 reactions and 9 genes.

- NADP + Shikimate <-> NADPH + H+ + 3-Dehydroshikimate in the cytosol. Shikimate:NADP+ 5-oxidoreductase (EC 1.1.1.282), encoded by peg.2577.
- H2O + Phosphoenolpyruvate + D-Erythrose4-phosphate -> Phosphate + H+ + DAHP in the cytosol. Phosphoenolpyruvate:D-erythrose-4-phosphate (EC 4.1.2.15), encoded by (peg.160) or (peg.541).
- DAHP -> Phosphate + H+ + 5-Dehydroquinate in the cytosol. 2-Dehydro-3-deoxy-D-arabino-heptonate 7-phosphate phosphate-lyase (EC 4.2.3.4), encoded by (peg.1982) or (peg.547).
- 5-Dehydroquinate -> H2O + 3-Dehydroshikimate in the cytosol. 3-Dehydroquinate hydro-lyase (EC 4.2.1.10), encoded by peg.132.
- ATP + Shikimate <-> ADP + 3-phosphoshikimate in the cytosol. ATP:shikimate 3-phosphotransferase (EC 2.7.1.71), encoded by peg.194.
- Phosphoenolpyruvate + 3-phosphoshikimate <-> Phosphate + H+ + 5-O--1-Carboxyvinyl-3-phosphoshikimate in the cytosol. Phosphoenolpyruvate:3-phosphoshikimate (EC 2.5.1.19), encoded by peg.544.
- 5-O--1-Carboxyvinyl-3-phosphoshikimate -> Phosphate + H+ + Chorismate in the cytosol. 5-O-(1-Carboxyvinyl)-3-phosphoshikimate phosphate-lyase (EC 4.2.3.5), encoded by peg.631.

Genes: peg.2577, peg.544, peg.1982, peg.547, peg.132, peg.160, peg.541, peg.631, peg.194